Biotin metabolism - Shewanella baltica BA175
KEGG pathway sbb00780
Organism: Shewanella baltica BA175 (Prokaryotes > Bacteria > other Gammaproteobacteria > Shewanella)
Genes are placed on KEGG's reference pathway by orthology. The organism may not use every step.
Class: Metabolism > Metabolism of cofactors and vitamins

Biotin biosynthesis, pimeloyl-ACP/CoA => biotin (module M00123, complete in this genome):
(1) Pimeloyl-[acyl-carrier protein] => 8-Amino-7-oxononanoate. Pimeloyl-[acyl-carrier protein] + L-Alanine <=> 8-Amino-7-oxononanoate + Acyl-carrier protein + CO2 (R10124, EC 2.3.1.47). Catalysed by 8-amino-7-oxononanoate synthase: Sbal175_2585.
(2) New starting compound: Pimeloyl-CoA => 8-Amino-7-oxononanoate. Pimeloyl-CoA + L-Alanine <=> 8-Amino-7-oxononanoate + CoA + CO2 (R03210, EC 2.3.1.47). Catalysed by 8-amino-7-oxononanoate synthase: Sbal175_2585.
(3) 8-Amino-7-oxononanoate => 7,8-Diaminononanoate. S-Adenosyl-L-methionine + 8-Amino-7-oxononanoate <=> S-Adenosyl-4-methylthio-2-oxobutanoate + 7,8-Diaminononanoate (R03231, EC 2.6.1.62). Catalysed by adenosylmethionine---8-amino-7-oxononanoate aminotransferase: Sbal175_2587.
(4) 7,8-Diaminononanoate => Dethiobiotin. ATP + 7,8-Diaminononanoate + CO2 <=> ADP + Orthophosphate + Dethiobiotin (R03182, EC 6.3.3.3). Catalysed by dethiobiotin synthetase: Sbal175_2583.
(5) Dethiobiotin => Biotin. Dethiobiotin + Sulfur donor + 2 S-Adenosyl-L-methionine + 2 e- + 2 H+ <=> Biotin + 2 L-Methionine + 2 5'-Deoxyadenosine (R01078, EC 2.8.1.6). Catalysed by biotin synthase: Sbal175_2586.

Pimeloyl-ACP biosynthesis, BioC-BioH pathway, malonyl-ACP => pimeloyl-ACP (module M00572, partly present):
(1) Malonyl-[acyl-carrier protein] => Malonyl-[acp] methyl ester. S-Adenosyl-L-methionine + Malonyl-[acyl-carrier protein] <=> S-Adenosyl-L-homocysteine + Malonyl-[acp] methyl ester (R09543, EC 2.1.1.197). Catalysed by malonyl-CoA O-methyltransferase: Sbal175_2584.
(2) Malonyl-[acp] methyl ester => 3-Ketoglutaryl-[acp] methyl ester. Malonyl-[acp] methyl ester + Malonyl-[acyl-carrier protein] <=> 3-Ketoglutaryl-[acp] methyl ester + CO2 + Acyl-carrier protein (R10115, EC 2.3.1.179, 2.3.1.41). Catalysed by 3-oxoacyl-[acyl-carrier-protein] synthase I: Sbal175_1607, Sbal175_3915; 3-oxoacyl-[acyl-carrier-protein] synthase II: Sbal175_2619, Sbal175_3918.
(3) 3-Ketoglutaryl-[acp] methyl ester => 3-Hydroxyglutaryl-[acp] methyl ester. 3-Ketoglutaryl-[acp] methyl ester + NADPH + H+ <=> 3-Hydroxyglutaryl-[acp] methyl ester + NADP+ (R10116, EC 1.1.1.100). Catalysed by 3-oxoacyl-[acyl-carrier protein] reductase: Sbal175_1387, Sbal175_2621, Sbal175_2830, Sbal175_3917, Sbal175_4181.
(4) 3-Hydroxyglutaryl-[acp] methyl ester => Enoylglutaryl-[acp] methyl ester. 3-Hydroxyglutaryl-[acp] methyl ester <=> Enoylglutaryl-[acp] methyl ester + H2O (R10117, EC 4.2.1.59). Catalysed by 3-hydroxyacyl-[acyl-carrier-protein] dehydratase: Sbal175_2872.
(5) Enoylglutaryl-[acp] methyl ester => Glutaryl-[acp] methyl ester. Reaction R10118. No gene is listed for this step.
(6) Glutaryl-[acp] methyl ester => 3-Ketopimeloyl-[acp] methyl ester. Glutaryl-[acp] methyl ester + Malonyl-[acyl-carrier protein] <=> 3-Ketopimeloyl-[acp] methyl ester + CO2 + Acyl-carrier protein (R10119, EC 2.3.1.179, 2.3.1.41). Catalysed by 3-oxoacyl-[acyl-carrier-protein] synthase I: Sbal175_1607, Sbal175_3915; 3-oxoacyl-[acyl-carrier-protein] synthase II: Sbal175_2619, Sbal175_3918.
(7) 3-Ketopimeloyl-[acp] methyl ester => 3-Hydroxypimeloyl-[acp] methyl ester. 3-Ketopimeloyl-[acp] methyl ester + NADPH + H+ <=> 3-Hydroxypimeloyl-[acp] methyl ester + NADP+ (R10120, EC 1.1.1.100). Catalysed by 3-oxoacyl-[acyl-carrier protein] reductase: Sbal175_1387, Sbal175_2621, Sbal175_2830, Sbal175_3917, Sbal175_4181.
(8) 3-Hydroxypimeloyl-[acp] methyl ester => Enoylpimeloyl-[acp] methyl ester. 3-Hydroxypimeloyl-[acp] methyl ester <=> Enoylpimeloyl-[acp] methyl ester + H2O (R10121, EC 4.2.1.59). Catalysed by 3-hydroxyacyl-[acyl-carrier-protein] dehydratase: Sbal175_2872.
(9) Enoylpimeloyl-[acp] methyl ester => Pimeloyl-[acyl-carrier protein] methyl ester. Reaction R10122. No gene is listed for this step.
(10) Pimeloyl-[acyl-carrier protein] methyl ester => Pimeloyl-[acyl-carrier protein]. Pimeloyl-[acyl-carrier protein] methyl ester + H2O <=> Pimeloyl-[acyl-carrier protein] + Methanol (R09725, EC 3.1.1.85). Catalysed by pimeloyl-[acyl-carrier protein] methyl ester esterase: Sbal175_4107.

Further reactions:
* 8-Amino-7-(carboxyamino)nonanoate => Dethiobiotin. 8-Amino-7-(carboxyamino)nonanoate + ATP <=> Dethiobiotin + ADP + Orthophosphate (R12934, EC 6.3.3.3). Catalysed by dethiobiotin synthetase: Sbal175_2583.
* Biotin => Biotinyl-5'-AMP. ATP + Biotin <=> Diphosphate + Biotinyl-5'-AMP (R01074, EC 6.3.4.15). Catalysed by BirA family transcriptional regulator, biotin operon repressor / biotin---[acetyl-CoA-carboxylase] ligase: Sbal175_0223.
* Biotinyl-5'-AMP => Holo-[carboxylase]. Biotinyl-5'-AMP + Apo-[carboxylase] <=> AMP + Holo-[carboxylase] (R05145, EC 6.3.4.15). Catalysed by BirA family transcriptional regulator, biotin operon repressor / biotin---[acetyl-CoA-carboxylase] ligase: Sbal175_0223.

Modules complete in this genome:
* Biotin biosynthesis, pimeloyl-ACP/CoA => biotin (M00123)
